KBase model GCF_000024065.1: Glutathione metabolism
Organism: Jonesia denitrificans DSM 20603
3 reactions and 8 genes.
The model file names no subsystems; reactions are grouped by the subsystem or pathway that their identifiers have in BiGG, VMH, KEGG or MetaCyc, so a group may be only a fragment of its pathway.

reaction | equation | compartment | EC | gene rule | PMID
L-cysteinylglycine dipeptidase | H2O + Cys-Gly <-> Glycine + L-Cysteine | cytosol | 3.4.11.1, 3.4.11.2, 3.4.11.23 | (JDEN_RS08775 and JDEN_RS07500 and JDEN_RS04545) or (JDEN_RS07385 and JDEN_RS04050) or (JDEN_RS04725 and JDEN_RS08185) | -
glutathione gamma-glutamylaminopeptidase | L-Glutamate + Cys-Gly -> H2O + GSH | cytosol | 2.3.2.2, 3.4.19.13 | - | -
Glutathione:hydrogen-peroxide oxidoreductase | H2O2 + 2 GSH -> 2 H2O + Oxidized glutathione | cytosol | 1.11.1.9 | JDEN_RS12435 | -

Genes: JDEN_RS08775, JDEN_RS07500, JDEN_RS04545, JDEN_RS07385, JDEN_RS04050, JDEN_RS04725, JDEN_RS08185, JDEN_RS12435